Thiamine metabolism in Thermodesulfovibrio yellowstonii (strain ATCC 51303 / DSM 11347 / YP87)
Subsystem of Path2Models BMID000000141137, a genome-scale metabolic model of Thermodesulfovibrio yellowstonii (strain ATCC 51303 / DSM 11347 / YP87). It holds 7 reactions and 5 genes.
The model assigns no subsystems; reactions are grouped by the KEGG pathway of their KEGG reaction, so a group may be only a fragment of its pathway. Arrows are two-way because the pipeline did not curate directions.

1. L-cysteine:[ThiI] sulfurtransferase, EC 2.8.1.7
   L-cysteine zwitterion + [Enzyme]-cysteine ⇌ L-alanine zwitterion + [Enzyme]-S-sulfanylcysteine  (intracellular)
   Genes: THEYE_RS06480 [THEYE_A1313]

2. ATP:4-amino-2-methyl-5-phosphomethylpyrimidine phosphotransferase, EC 2.7.4.7
   2-Methyl-4-amino-5-hydroxymethylpyrimidine diphosphate + ADP ⇌ ATP + 4-amino-2-methyl-5-phosphonatomethylpyrimidine(2-)  (intracellular)
   Genes: thiD [THEYE_A1264]

3. ATP:4-amino-5-hydroxymethyl-2-methylpyrimidine 5-phosphotransferase, EC 2.7.1.49
   H(+) + ADP + 4-amino-2-methyl-5-phosphonatomethylpyrimidine(2-) ⇌ ATP + 4-amino-5-hydroxymethyl-2-methylpyrimidine  (intracellular)
   Genes: thiD [THEYE_A1264]

4. R03472
   4-amino-5-hydroxymethyl-2-methylpyrimidine ⇌ 5-amino-1-(5-phosphonato-D-ribosyl)imidazol-3-ium  (intracellular)
   Genes: thiC [THEYE_A0445]

5. 2-methyl-4-amino-5-hydroxymethylpyrimidine-diphosphate:4-methyl-5-(2-phosphoethyl)-thiazole 2-methyl-4-aminopyridine-5-methenyltransferase, EC 2.5.1.3
   H(+) + 2-Methyl-4-amino-5-hydroxymethylpyrimidine diphosphate + 4-methyl-5-(2-phosphonatooxyethyl)thiazole(2-) ⇌ diphosphate(3-) + thiamine(1+) monophosphate(2-)  (intracellular)
   Genes: thiE [THEYE_A0397] or thiE [THEYE_A0444]

6. ATP:thiamin-phosphate phosphotransferase, EC 2.7.4.16
   ATP + thiamine(1+) monophosphate(2-) ⇌ ADP + Thiamine diphosphate  (intracellular)
   Genes: thiL [THEYE_A0858]

7. Thiamin diphosphate phosphohydrolase, EC 3.6.1.15
   H2O + Thiamine diphosphate ⇌ H(+) + thiamine(1+) monophosphate(2-) + phosphate  (intracellular)
   Genes: thiL [THEYE_A0858]

Genes: thiL, THEYE_RS06480, thiC, thiD, thiE